One subsystem of outputD (diCenzo-GC/Tn-Core), a genome-scale metabolic model of an organism or community that the file does not name: 8 reactions and 7 genes.
The model file names no subsystems; reactions are grouped by the subsystem or pathway that their identifiers have in BiGG, VMH, KEGG or MetaCyc, so a group may be only a fragment of its pathway.

1. O-Acetyl-L-homoserine acetate-lyase (adding methanethiol), EC 2.5.1.49, 4.2.99.10
   O-Acetyl-L-homoserine + H2S -> H+ + Acetate + Homocysteine  (cytosol)
   Genes: smc02217

2. 5-Methyltetrahydrofolate:L-homocysteine S-methyltransferase, EC 2.1.1.13
   Homocysteine + 5-Methyltetrahydrofolate <-> L-Methionine + Tetrahydrofolate  (cytosol)
   Genes: smc03112

3. ATP:L-methione S-adenosyltransferase, EC 2.5.1.6
   ATP + H2O + L-Methionine -> PPi + Phosphate + S-Adenosyl-L-methionine  (cytosol)
   Genes: smc01109

4. S-Adenosyl-L-homocysteine hydrolase, EC 3.3.1.1
   H2O + S-Adenosyl-homocysteine <-> Homocysteine + Adenosine  (cytosol)
   Genes: smc02755

5. Succinyl-CoA:L-homoserine O-succinyltransferase, EC 2.3.1.46
   L-Homoserine + Succinyl-CoA -> CoA + O-Succinyl-L-homoserine  (cytosol)
   Genes: smc03797

6. O-Succinyl-L-homoserine succinate-lyase (adding cysteine), EC 2.5.1.-, 2.5.1.48
   H2S + O-Succinyl-L-homoserine -> H+ + Homocysteine + Succinate  (cytosol)
   Genes: smc02217

7. serine O-acetyltransferase, EC 2.3.1.30
   Acetyl-CoA + L-Serine -> CoA + O-Acetyl-L-serine  (cytosol)
   Genes: smc02113

8. O3-Acetyl-L-serine acetate-lyase (adding hydrogen sulfide), EC 2.5.1.47, 2.5.1.65
   H2S + O-Acetyl-L-serine -> H+ + Acetate + L-Cysteine  (cytosol)
   Genes: smc00421

Genes: smc02217, smc00421, smc03112, smc03797, smc02113, smc01109, smc02755

Subsystem: Cysteine and methionine metabolism